One subsystem of Model Exported from COBRA Toolbox (hongzhonglu/yeast_GEM_multi_omics_analysis), a genome-scale metabolic model of Saccharomyces cerevisiae S288C: 30 reactions and 5 genes.

- (1->3)-beta-D-glucan (s_0001) <-> (1->3)-beta-D-glucan (s_0002) in the cytoplasm. (1->3)-beta-D-glucan transport, no gene assigned.
- choline (s_0511) <-> choline (s_0512) in the cytoplasm. choline transport, encoded by HNM1 [YGL077C] or PNS1 [YOR161C].
- ATP (s_0434) <-> ATP (s_2856) in the cytoplasm. ATP transport, cytoplasm-cell envelope, no gene assigned.
- ADP (s_0394) <-> ADP (s_3324) in the cytoplasm. ADP transport, cytoplasm-cell envelope, no gene assigned.
- H+ (s_0794) <-> H+ (s_0793) in the cytoplasm. H+ transport, cytoplasm-cell envelope, no gene assigned.
- H2O (s_0803) <-> H2O (s_3449) in the cytoplasm. H2O transport, cytoplasm-cell envelope, encoded by AQY2 [YLL052C] or YLL053C or AQY1 [YPR192W].
- palmitate (s_3463) <-> palmitate (s_1286) in the cytoplasm. palmitate transport, cell envelope-cytoplasm, no gene assigned.
- palmitoleate (s_3451) <-> palmitoleate (s_1293) in the cytoplasm. palmitoleate transport, cell envelope-cytoplasm, no gene assigned.
- stearate (s_3464) <-> stearate (s_1449) in the cytoplasm. stearate transport, cell envelope-cytoplasm, no gene assigned.
- oleate (s_3459) <-> oleate (s_1260) in the cytoplasm. oleate transport, cell envelope-cytoplasm, no gene assigned.
- icosanoyl-CoA (s_2861) <-> icosanoyl-CoA (s_2878) in the cytoplasm. icosanoyl-CoA transport, cell envelope-cytoplasm, no gene assigned.
- docosanoyl-CoA (s_2863) <-> docosanoyl-CoA (s_2880) in the cytoplasm. docosanoyl-CoA transport, cell envelope-cytoplasm, no gene assigned.
- tetracosanoyl-CoA (s_2865) <-> tetracosanoyl-CoA (s_1479) in the cytoplasm. tetracosanoyl-CoA transport, cell envelope-cytoplasm, no gene assigned.
- hexacosanoyl-CoA (s_2867) <-> hexacosanoyl-CoA (s_0816) in the cytoplasm. hexacosanoyl-CoA transport, cell envelope-cytoplasm, no gene assigned.
- 1-phosphatidyl-1D-myo-inositol 4,5-bisphosphate (1-16:0, 2-16:1) (s_3408) <-> 1-phosphatidyl-1D-myo-inositol 4,5-bisphosphate (1-16:0, 2-16:1) (s_3496) in the cytoplasm. 1-phosphatidyl-1D-myo-inositol 4,5-bisphosphate (1-16:0, 2-16:1) transport, cell envelope-cytoplasm, no gene assigned.
- 1-phosphatidyl-1D-myo-inositol 4,5-bisphosphate (1-16:1, 2-16:1) (s_3409) <-> 1-phosphatidyl-1D-myo-inositol 4,5-bisphosphate (1-16:1, 2-16:1) (s_3499) in the cytoplasm. 1-phosphatidyl-1D-myo-inositol 4,5-bisphosphate (1-16:1, 2-16:1) transport, cell envelope-cytoplasm, no gene assigned.
- 1-phosphatidyl-1D-myo-inositol 4,5-bisphosphate (1-18:0, 2-16:1) (s_3410) <-> 1-phosphatidyl-1D-myo-inositol 4,5-bisphosphate (1-18:0, 2-16:1) (s_3501) in the cytoplasm. 1-phosphatidyl-1D-myo-inositol 4,5-bisphosphate (1-18:0, 2-16:1) transport, cell envelope-cytoplasm, no gene assigned.
- 1-phosphatidyl-1D-myo-inositol 4,5-bisphosphate (1-18:1, 2-16:1) (s_3411) <-> 1-phosphatidyl-1D-myo-inositol 4,5-bisphosphate (1-18:1, 2-16:1) (s_3503) in the cytoplasm. 1-phosphatidyl-1D-myo-inositol 4,5-bisphosphate (1-18:1, 2-16:1) transport, cell envelope-cytoplasm, no gene assigned.
- 1-phosphatidyl-1D-myo-inositol 4,5-bisphosphate (1-16:0, 2-18:1) (s_3412) <-> 1-phosphatidyl-1D-myo-inositol 4,5-bisphosphate (1-16:0, 2-18:1) (s_3505) in the cytoplasm. 1-phosphatidyl-1D-myo-inositol 4,5-bisphosphate (1-16:0, 2-18:1) transport, cell envelope-cytoplasm, no gene assigned.
- 1-phosphatidyl-1D-myo-inositol 4,5-bisphosphate (1-16:1, 2-18:1) (s_3413) <-> 1-phosphatidyl-1D-myo-inositol 4,5-bisphosphate (1-16:1, 2-18:1) (s_3507) in the cytoplasm. 1-phosphatidyl-1D-myo-inositol 4,5-bisphosphate (1-16:1, 2-18:1) transport, cell envelope-cytoplasm, no gene assigned.
- 1-phosphatidyl-1D-myo-inositol 4,5-bisphosphate (1-18:0, 2-18:1) (s_3414) <-> 1-phosphatidyl-1D-myo-inositol 4,5-bisphosphate (1-18:0, 2-18:1) (s_3509) in the cytoplasm. 1-phosphatidyl-1D-myo-inositol 4,5-bisphosphate (1-18:0, 2-18:1) transport, cell envelope-cytoplasm, no gene assigned.
- 1-phosphatidyl-1D-myo-inositol 4,5-bisphosphate (1-18:1, 2-18:1) (s_3415) <-> 1-phosphatidyl-1D-myo-inositol 4,5-bisphosphate (1-18:1, 2-18:1) (s_3511) in the cytoplasm. 1-phosphatidyl-1D-myo-inositol 4,5-bisphosphate (1-18:1, 2-18:1) transport, cell envelope-cytoplasm, no gene assigned.
- 1-phosphatidyl-1D-myo-inositol 4-phosphate (1-16:0, 2-16:1) (s_3325) <-> 1-phosphatidyl-1D-myo-inositol 4-phosphate (1-16:0, 2-16:1) (s_3576) in the cytoplasm. 1-phosphatidyl-1D-myo-inositol 4-phosphate (1-16:0, 2-16:1) transport, cell envelope-cytoplasm, no gene assigned.
- 1-phosphatidyl-1D-myo-inositol 4-phosphate (1-16:1, 2-16:1) (s_3327) <-> 1-phosphatidyl-1D-myo-inositol 4-phosphate (1-16:1, 2-16:1) (s_3577) in the cytoplasm. 1-phosphatidyl-1D-myo-inositol 4-phosphate (1-16:1, 2-16:1) transport, cell envelope-cytoplasm, no gene assigned.
- 1-phosphatidyl-1D-myo-inositol 4-phosphate (1-18:0, 2-16:1) (s_3329) <-> 1-phosphatidyl-1D-myo-inositol 4-phosphate (1-18:0, 2-16:1) (s_3578) in the cytoplasm. 1-phosphatidyl-1D-myo-inositol 4-phosphate (1-18:0, 2-16:1) transport, cell envelope-cytoplasm, no gene assigned.
- 1-phosphatidyl-1D-myo-inositol 4-phosphate (1-18:1, 2-16:1) (s_3331) <-> 1-phosphatidyl-1D-myo-inositol 4-phosphate (1-18:1, 2-16:1) (s_3579) in the cytoplasm. 1-phosphatidyl-1D-myo-inositol 4-phosphate (1-18:1, 2-16:1) transport, cell envelope-cytoplasm, no gene assigned.
- 1-phosphatidyl-1D-myo-inositol 4-phosphate (1-16:0, 2-18:1) (s_3333) <-> 1-phosphatidyl-1D-myo-inositol 4-phosphate (1-16:0, 2-18:1) (s_3580) in the cytoplasm. 1-phosphatidyl-1D-myo-inositol 4-phosphate (1-16:0, 2-18:1) transport, cell envelope-cytoplasm, no gene assigned.
- 1-phosphatidyl-1D-myo-inositol 4-phosphate (1-16:1, 2-18:1) (s_3335) <-> 1-phosphatidyl-1D-myo-inositol 4-phosphate (1-16:1, 2-18:1) (s_3581) in the cytoplasm. 1-phosphatidyl-1D-myo-inositol 4-phosphate (1-16:1, 2-18:1) transport, cell envelope-cytoplasm, no gene assigned.
- 1-phosphatidyl-1D-myo-inositol 4-phosphate (1-18:0, 2-18:1) (s_3337) <-> 1-phosphatidyl-1D-myo-inositol 4-phosphate (1-18:0, 2-18:1) (s_3582) in the cytoplasm. 1-phosphatidyl-1D-myo-inositol 4-phosphate (1-18:0, 2-18:1) transport, cell envelope-cytoplasm, no gene assigned.
- 1-phosphatidyl-1D-myo-inositol 4-phosphate (1-18:1, 2-18:1) (s_3339) <-> 1-phosphatidyl-1D-myo-inositol 4-phosphate (1-18:1, 2-18:1) (s_3583) in the cytoplasm. 1-phosphatidyl-1D-myo-inositol 4-phosphate (1-18:1, 2-18:1) transport, cell envelope-cytoplasm, no gene assigned.

Subsystem: Transport [c, ce]